# Metabolic pathways - Sodalis ligni (part 7 of 9)
KEGG pathway slig01100
Organism: Sodalis ligni (Prokaryotes > Bacteria > Enterobacteria > Sodalis)
The steps and any description are KEGG's general ones. This genome's genes are matched to them by orthology.

Further reactions:
  GTP <=> Guanosine 3'-diphosphate 5'-triphosphate. ATP + GTP <=> AMP + Guanosine 3'-diphosphate 5'-triphosphate (R00429, EC 2.7.6.5). Catalysed by GTP pyrophosphokinase: relA (GTU79_22740); GTP diphosphokinase / guanosine-3',5'-bis(diphosphate) 3'-diphosphatase: spoT (GTU79_29320).
  Guanosine 3'-diphosphate 5'-triphosphate <=> Guanosine 3',5'-bis(diphosphate). Guanosine 3'-diphosphate 5'-triphosphate + H2O <=> Guanosine 3',5'-bis(diphosphate) + Orthophosphate (R03409, EC 3.6.1.11, 3.6.1.40). Catalysed by exopolyphosphatase / guanosine-5'-triphosphate,3'-diphosphate pyrophosphatase: gppA (GTU79_01480), ppx (GTU79_20330).
  Guanosine 3',5'-bis(diphosphate) <=> GDP. Guanosine 3',5'-bis(diphosphate) + H2O <=> GDP + Diphosphate (R00336, EC 3.1.7.2). Catalysed by GTP diphosphokinase / guanosine-3',5'-bis(diphosphate) 3'-diphosphatase: spoT.
  GDP <=> GTP. GTP + Pyruvate <=> GDP + Phosphoenolpyruvate (R00430, EC 2.7.1.40). Catalysed by pyruvate kinase: pykF.
  GTP <=> 3',5'-Cyclic GMP. GTP <=> 3',5'-Cyclic GMP + Diphosphate (R00434, EC 4.6.1.1). Catalysed by adenylate cyclase, class 1: GTU79_01700.
  Guanine <=> GMP. GMP + Diphosphate <=> Guanine + 5-Phospho-alpha-D-ribose 1-diphosphate (R01229, EC 2.4.2.22, 2.4.2.8). Catalysed by hypoxanthine phosphoribosyltransferase: hpt (GTU79_22915); xanthine phosphoribosyltransferase: gpt (GTU79_22050).
  Xanthine <=> Xanthosine 5'-phosphate. Xanthosine 5'-phosphate + Diphosphate <=> Xanthine + 5-Phospho-alpha-D-ribose 1-diphosphate (R02142, EC 2.4.2.22, 2.4.2.8). Catalysed by hypoxanthine phosphoribosyltransferase: hpt; xanthine phosphoribosyltransferase: gpt.
  Xanthosine 5'-phosphate <=> Xanthosine. Xanthosine 5'-phosphate + H2O <=> Xanthosine + Orthophosphate (R02719, EC 3.1.3.5). Catalysed by 5'-nucleotidase: GTU79_17240; 5'/3'-nucleotidase: surE.
  Xanthosine <=> Xanthine. Xanthosine + Orthophosphate <=> Xanthine + alpha-D-Ribose 1-phosphate (R02297, EC 2.4.2.1). Catalysed by purine-nucleoside phosphorylase: deoD; purine/pyrimidine-nucleoside phosphorylase: ppnP.
  dGTP <=> dGMP. dGTP + H2O <=> dGMP + Diphosphate (R01855, EC 3.6.1.-). Catalysed by XTP/dITP diphosphohydrolase: rdgB (GTU79_04150).
  dGTP <=> Deoxyguanosine. dGTP + H2O <=> Deoxyguanosine + Triphosphate (R01856, EC 3.1.5.1). Catalysed by dGTPase: dgt (GTU79_22810).
  Deoxyguanosine <=> dGMP. dGMP + H2O <=> Deoxyguanosine + Orthophosphate (R01968, EC 3.1.3.5, 3.1.3.89). Catalysed by 5'-nucleotidase: GTU79_17240; 5'/3'-nucleotidase: surE; 5'-nucleotidase: GTU79_21340; 5'-deoxynucleotidase: yfbR (GTU79_19140).
  Deoxyguanosine <=> Guanine. Deoxyguanosine + Orthophosphate <=> Guanine + 2-Deoxy-D-ribose 1-phosphate (R01969, EC 2.4.2.1). Catalysed by purine-nucleoside phosphorylase: deoD.
  GTP <=> dGTP. GTP + Formate <=> dGTP + CO2 + H2O (R11633, EC 1.1.98.6). Catalysed by ribonucleoside-triphosphate reductase (formate): nrdD (GTU79_27600).
  Dihydrofolate <=> Folate. Dihydrofolate + NAD+ <=> Folate + NADH + H+ (R02235, EC 1.5.1.3). Catalysed by dihydrofolate reductase: folA.
  Folate <=> Tetrahydrofolate. Tetrahydrofolate + 2 NAD+ <=> Folate + 2 NADH + 2 H+ (R00937, EC 1.5.1.3). Catalysed by dihydrofolate reductase: folA.
  Tetrahydrofolate <=> 10-Formyltetrahydrofolate. 10-Formyltetrahydrofolate + H2O <=> Formate + Tetrahydrofolate (R00944, EC 3.5.1.10). Catalysed by formyltetrahydrofolate deformylase: purU (GTU79_15660).
  Folinic acid <=> 5,10-Methenyltetrahydrofolate. ATP + Folinic acid + H+ <=> ADP + Orthophosphate + 5,10-Methenyltetrahydrofolate (R02301, EC 6.3.3.2). Catalysed by 5-formyltetrahydrofolate cyclo-ligase: GTU79_04330.
  Tetrahydrofolate <=> 10-Formyltetrahydrofolate. L-Methionyl-tRNA + 10-Formyltetrahydrofolate <=> Tetrahydrofolate + N-Formylmethionyl-tRNA (R03940, EC 2.1.2.9). Catalysed by methionyl-tRNA formyltransferase: fmt (GTU79_02730).
  Tetrahydrofolate <=> 5,10-Methenyltetrahydrofolate. 5'-Phosphoribosylglycinamide + 5,10-Methenyltetrahydrofolate + H2O <=> 5'-Phosphoribosyl-N-formylglycinamide + Tetrahydrofolate (R04326, EC 2.1.2.2). Catalysed by phosphoribosylglycinamide formyltransferase 1: purN.
  Folate <=> Tetrahydrofolate. Tetrahydrofolate + 2 NADP+ <=> Folate + 2 NADPH + 2 H+ (R00940, EC 1.5.1.3). Catalysed by dihydrofolate reductase: folA.
  Dihydrofolate <=> Folate. Dihydrofolate + NADP+ <=> Folate + NADPH + H+ (R02236, EC 1.5.1.3). Catalysed by dihydrofolate reductase: folA.
  L-Methionine <=> Methanethiol. O-Acetyl-L-homoserine + Methanethiol <=> L-Methionine + Acetate (R00651, EC 2.5.1.49). Catalysed by O-acetylhomoserine (thiol)-lyase: GTU79_17170.
  Thiosulfate <=> Sulfite. Thiosulfate + Cyanide ion <=> Sulfite + Thiocyanate (R01931, EC 2.8.1.1). Catalysed by thiosulfate/3-mercaptopyruvate sulfurtransferase: sseA; thiosulfate sulfurtransferase: glpE (GTU79_01875).
  P1,P4-Bis(5'-adenosyl)tetraphosphate <=> ADP. P1,P4-Bis(5'-adenosyl)tetraphosphate + H2O <=> 2 ADP (R00125, EC 3.6.1.41). Catalysed by bis(5'-nucleosyl)-tetraphosphatase (symmetrical): apaH (GTU79_23335).
  AMP <=> Adenine. AMP + H2O <=> Adenine + D-Ribose 5-phosphate (R00182, EC 3.2.2.4). Catalysed by AMP nucleosidase: GTU79_10320; pyrimidine/purine-5'-nucleotide nucleosidase: GTU79_05045.
  Adenosine <=> Adenine. Adenosine + Orthophosphate <=> Adenine + alpha-D-Ribose 1-phosphate (R01561, EC 2.4.2.1). Catalysed by purine-nucleoside phosphorylase: deoD; purine-nucleoside/S-methyl-5'-thioadenosine phosphorylase / adenosine deaminase: pgeF; purine/pyrimidine-nucleoside phosphorylase: ppnP.
  AMP <=> Adenine. AMP + Diphosphate <=> Adenine + 5-Phospho-alpha-D-ribose 1-diphosphate (R00190, EC 2.4.2.7). Catalysed by adenine phosphoribosyltransferase: apt (GTU79_06950).
  ATP <=> AMP. ATP + H2O <=> AMP + Diphosphate (R00087, EC 3.6.1.9). Catalysed by nucleoside triphosphate diphosphatase: mazG.
  ATP <=> 3',5'-Cyclic AMP. ATP <=> 3',5'-Cyclic AMP + Diphosphate (R00089, EC 4.6.1.1). Catalysed by adenylate cyclase, class 1: GTU79_01700.
  3',5'-Cyclic AMP <=> AMP. 3',5'-Cyclic AMP + H2O <=> AMP (R00191, EC 3.1.4.53). Catalysed by 3',5'-cyclic-AMP phosphodiesterase: cpdA (GTU79_03715), GTU79_07980.
  dATP <=> dADP. dATP + Pyruvate <=> dADP + Phosphoenolpyruvate (R01138, EC 2.7.1.40). Catalysed by pyruvate kinase: pykF.
  dADP <=> dAMP. ATP + dAMP <=> ADP + dADP (R01547, EC 2.7.4.3). Catalysed by adenylate kinase: adk.
  dAMP <=> Deoxyadenosine. dAMP + H2O <=> Deoxyadenosine + Orthophosphate (R02088, EC 3.1.3.5, 3.1.3.89). Catalysed by 5'-nucleotidase: GTU79_17240; 5'/3'-nucleotidase: surE; 5'-nucleotidase: GTU79_21340; 5'-deoxynucleotidase: yfbR.
  Deoxyadenosine <=> Deoxyinosine. Deoxyadenosine + H2O <=> Deoxyinosine + Ammonia (R02556, EC 3.5.4.4). Catalysed by adenosine deaminase: add.
  Deoxyadenosine <=> Adenine. Deoxyadenosine + Orthophosphate <=> Adenine + 2-Deoxy-D-ribose 1-phosphate (R02557, EC 2.4.2.1). Catalysed by purine-nucleoside phosphorylase: deoD.
  ATP <=> dATP. ATP + Formate <=> dATP + CO2 + H2O (R11634, EC 1.1.98.6). Catalysed by ribonucleoside-triphosphate reductase (formate): nrdD.
  Methanesulfonic acid <=> Sulfite. Methanesulfonic acid + Reduced FMN + Oxygen <=> FMN + Sulfite + H2O + Formaldehyde (R10206, EC 1.14.14.34, 1.14.14.5). Catalysed by FMN reductase: ssuE (GTU79_00740); alkanesulfonate monooxygenase: ssuD (GTU79_10110), GTU79_12945, ssuD (GTU79_17120).
  Dimethyl sulfide <=> Dimethyl sulfoxide. Dimethyl sulfide + Menaquinone + H2O <=> Dimethyl sulfoxide + Menaquinol (R09501, EC 1.8.5.3). Catalysed by anaerobic dimethyl sulfoxide reductase subunit A: GTU79_17185; anaerobic dimethyl sulfoxide reductase subunit B: dmsB (GTU79_25580); anaerobic dimethyl sulfoxide reductase subunit C: GTU79_25585, GTU79_25600.
  L-Methionine <=> L-Methionine S-oxide. L-Methionine + Thioredoxin disulfide + H2O <=> L-Methionine S-oxide + Thioredoxin (R02025, EC 1.8.4.14). Catalysed by L-methionine (R)-S-oxide reductase: GTU79_16020.
  Cob(I)yrinate a,c diamide <=> Adenosyl cobyrinate a,c diamide. Cob(I)yrinate a,c diamide + ATP <=> Adenosyl cobyrinate a,c diamide + Triphosphate (R05220, EC 2.5.1.17). Catalysed by cob(I)alamin adenosyltransferase: cobO.
  1-(5'-Phosphoribosyl)-5-amino-4-imidazolecarboxamide <=> 5-Amino-4-imidazolecarboxyamide. 1-(5'-Phosphoribosyl)-5-amino-4-imidazolecarboxamide + Diphosphate <=> 5-Amino-4-imidazolecarboxyamide + 5-Phospho-alpha-D-ribose 1-diphosphate (R04378, EC 2.4.2.7). Catalysed by adenine phosphoribosyltransferase: apt.
  Hypoxanthine <=> Deoxyinosine. Deoxyinosine + Orthophosphate <=> Hypoxanthine + 2-Deoxy-D-ribose 1-phosphate (R02748, EC 2.4.2.1). Catalysed by purine-nucleoside phosphorylase: deoD.
  IMP <=> Hypoxanthine. IMP + Diphosphate <=> Hypoxanthine + 5-Phospho-alpha-D-ribose 1-diphosphate (R01132, EC 2.4.2.8). Catalysed by hypoxanthine phosphoribosyltransferase: hpt.
  IMP <=> GMP. IMP + Ammonia + NADP+ <=> GMP + NADPH + H+ (R01134, EC 1.7.1.7). Catalysed by GMP reductase: GTU79_23100.
  Dimethylallyl diphosphate <=> tRNA containing 6-isopentenyladenosine. Dimethylallyl diphosphate + tRNA adenine <=> Diphosphate + tRNA containing 6-isopentenyladenosine (R01122, EC 2.5.1.75). Catalysed by tRNA dimethylallyltransferase: miaA (GTU79_24005).
  3-Methyl-2-oxobutanoic acid <=> L-Valine. L-Valine + Pyruvate <=> 3-Methyl-2-oxobutanoic acid + L-Alanine (R01215, EC 2.6.1.66). Catalysed by valine--pyruvate aminotransferase: GTU79_00055; alanine-synthesizing transaminase: GTU79_19135.
  alpha-D-Glucose <=> D-Fructose (R00878, EC 5.3.1.5). Catalysed by xylose isomerase: xylA (GTU79_25650).
  D-Fructose <=> D-Fructose 6-phosphate. ATP + D-Fructose <=> ADP + D-Fructose 6-phosphate (R00760, EC 2.7.1.4). Catalysed by fructokinase: mak (GTU79_05750).
  D-Fructose 1-phosphate <=> Glycerone phosphate. D-Fructose 1-phosphate <=> Glycerone phosphate + D-Glyceraldehyde (R02568, EC 4.1.2.13). Catalysed by fructose-bisphosphate aldolase, class II: fbaA, GTU79_23785; fructose-bisphosphate aldolase, class I: fbaB.
  D-Mannose <=> D-Mannose 6-phosphate. Protein N(pi)-phospho-L-histidine + D-Mannose <=> Protein histidine + D-Mannose 6-phosphate (R02630, EC 2.7.1.191). Catalysed by mannose PTS system EIIC component: GTU79_15930; mannose PTS system EIID component: GTU79_15935.
  D-Fructose <=> D-Fructose 1-phosphate. Protein N(pi)-phospho-L-histidine + D-Fructose <=> Protein histidine + D-Fructose 1-phosphate (R03232, EC 2.7.1.202). Catalysed by fructose PTS system EIIBC or EIIC component: GTU79_17285.
  alpha-D-Glucose <=> beta-D-Glucose (R01602, EC 5.1.3.3). Catalysed by aldose 1-epimerase: galM.
  beta-D-Glucose <=> beta-D-Glucose 6-phosphate. ATP + beta-D-Glucose <=> ADP + beta-D-Glucose 6-phosphate (R01600, EC 2.7.1.2). Catalysed by glucokinase: glk.
  alpha-D-Glucose <=> Dextrin. Dextrin + H2O <=> D-Glucose + Dextrin (R01791, EC 3.2.1.10). Catalysed by oligo-1,6-glucosidase: GTU79_26535.
  alpha-D-Glucose 6-phosphate <=> alpha-D-Glucose. Protein N(pi)-phospho-L-histidine + D-Glucose <=> Protein histidine + alpha-D-Glucose 6-phosphate (R02738, EC 2.7.1.199). Catalysed by sugar PTS system EIIA component: crr (GTU79_20125); glucose PTS system EIICB or EIICBA component: ptsG (GTU79_09265).
  CTP <=> CMP. CTP + H2O <=> CMP + Diphosphate (R00515, EC 3.6.1.9, 3.6.1.-). Catalysed by nucleoside triphosphate diphosphatase: mazG; nucleoside triphosphate pyrophosphatase: maf (GTU79_02960).
  CMP <=> Cytosine. CMP + H2O <=> Cytosine + D-Ribose 5-phosphate (R00510, EC 3.2.2.10). Catalysed by pyrimidine/purine-5'-nucleotide nucleosidase: GTU79_05045.
  CMP <=> Cytidine. CMP + H2O <=> Cytidine + Orthophosphate (R00511, EC 3.1.3.5). Catalysed by 5'-nucleotidase: GTU79_17240; 5'/3'-nucleotidase: surE.
  Cytidine <=> Uridine. Cytidine + H2O <=> Uridine + Ammonia (R01878, EC 3.5.4.5). Catalysed by cytidine deaminase: cdd (GTU79_18605).
  Uracil <=> Cytosine. Cytosine + H2O <=> Uracil + Ammonia (R00974, EC 3.5.4.1). Catalysed by cytosine/creatinine deaminase: GTU79_02300.
  Cytidine <=> Cytosine. Cytidine + Orthophosphate <=> Cytosine + alpha-D-Ribose 1-phosphate (R02296, EC 2.4.2.2). Catalysed by purine/pyrimidine-nucleoside phosphorylase: ppnP.
  CMP <=> Cytidine. ATP + Cytidine <=> ADP + CMP (R00513, EC 2.7.1.48). Catalysed by uridine kinase: udk (GTU79_18525).
  CMP <=> Cytidine. UTP + Cytidine <=> UDP + CMP (R00516). Catalysed by uridine kinase: udk.
  CMP <=> Cytidine. GTP + Cytidine <=> GDP + CMP (R00517, EC 2.7.1.48). Catalysed by uridine kinase: udk.
  CMP <=> Cytidine. dATP + Cytidine <=> dADP + CMP (R01548). Catalysed by uridine kinase: udk.
  CMP <=> Cytidine. dGTP + Cytidine <=> dGDP + CMP (R02091). Catalysed by uridine kinase: udk.
  CMP <=> Cytidine. dCTP + Cytidine <=> dCDP + CMP (R02371). Catalysed by uridine kinase: udk.
  CMP <=> Cytidine. dUTP + Cytidine <=> dUDP + CMP (R02372). Catalysed by uridine kinase: udk.
  CDP <=> CMP. ATP + CMP <=> ADP + CDP (R00512, EC 2.7.4.25). Catalysed by CMP/dCMP kinase: cmk (GTU79_08460).
  dCTP <=> dUTP. dCTP + H2O <=> dUTP + Ammonia (R02325, EC 3.5.4.13). Catalysed by dCTP deaminase: dcd (GTU79_18520).
  dUDP <=> dUMP. ATP + dUMP <=> ADP + dUDP (R02098, EC 2.7.4.9). Catalysed by dTMP kinase: GTU79_09250.
  dUTP <=> UTP. UTP + Formate <=> dUTP + CO2 + H2O (R11635, EC 1.1.98.6). Catalysed by ribonucleoside-triphosphate reductase (formate): nrdD.
  CTP <=> dCTP. CTP + Formate <=> dCTP + CO2 + H2O (R11636, EC 1.1.98.6). Catalysed by ribonucleoside-triphosphate reductase (formate): nrdD.
  D-Lysine <=> 6-Amino-2-oxohexanoate. D-Lysine + 2-Oxo acid <=> 6-Amino-2-oxohexanoate + D-Amino acid (R02851, EC 2.6.1.21). Catalysed by D-alanine transaminase: GTU79_03875.
  L-Serine <=> D-Serine (R00589, EC 5.1.1.10). Catalysed by amino-acid racemase: GTU79_19885.
  L-Serine <=> Dehydroalanine. L-Serine <=> Dehydroalanine + H2O (R00590, EC 4.3.1.17). Catalysed by L-serine dehydratase: GTU79_15915.
  L-Serine <=> L-Cysteine. L-Serine + Hydrogen sulfide <=> L-Cysteine + H2O (R00891, EC 4.2.1.22). Catalysed by cystathionine beta-synthase: GTU79_26245.
  D-Glycerate <=> 2-Hydroxy-3-oxopropanoate. D-Glycerate + NAD+ <=> 2-Hydroxy-3-oxopropanoate + NADH + H+ (R01745, EC 1.1.1.60). Catalysed by 2-hydroxy-3-oxopropionate reductase: garR (GTU79_22760).
  D-Glycerate <=> 2-Hydroxy-3-oxopropanoate. D-Glycerate + NADP+ <=> 2-Hydroxy-3-oxopropanoate + NADPH + H+ (R01747, EC 1.1.1.60). Catalysed by 2-hydroxy-3-oxopropionate reductase: garR.
  Chitobiose <=> N-Acetyl-D-glucosamine. Chitobiose + H2O <=> 2 N-Acetyl-D-glucosamine (R00022, EC 3.2.1.52). Catalysed by beta-N-acetylhexosaminidase: GTU79_05035, nagZ (GTU79_09290).
  Uroporphyrinogen I <=> Coproporphyrinogen I. Uroporphyrinogen I <=> Coproporphyrinogen I + 4 CO2 (R04972, EC 4.1.1.37). Catalysed by uroporphyrinogen decarboxylase: hemE.
  Heme <=> Heme O. Heme + H2O + trans,trans-Farnesyl diphosphate <=> Heme O + Diphosphate (R07411, EC 2.5.1.141). Catalysed by heme o synthase: cyoE (GTU79_06770).
  Hydroxyproline <=> L-1-Pyrroline-3-hydroxy-5-carboxylate. Hydroxyproline + NAD+ <=> L-1-Pyrroline-3-hydroxy-5-carboxylate + NADH + H+ (R03291, EC 1.5.1.2). Catalysed by pyrroline-5-carboxylate reductase: GTU79_04160.
  Hydroxyproline <=> L-1-Pyrroline-3-hydroxy-5-carboxylate. Hydroxyproline + NADP+ <=> L-1-Pyrroline-3-hydroxy-5-carboxylate + NADPH + H+ (R03293, EC 1.5.1.2). Catalysed by pyrroline-5-carboxylate reductase: GTU79_04160.
  alpha-D-Ribose 1-phosphate <=> D-Ribose 5-phosphate (R01057, EC 5.4.2.2, 5.4.2.7). Catalysed by phosphoglucomutase: pgm; phosphopentomutase: deoB (GTU79_23550).
  UMP <=> UTP. UTP + H2O <=> UMP + Diphosphate (R00662, EC 3.6.1.9, 3.6.1.-). Catalysed by nucleoside triphosphate diphosphatase: mazG; nucleoside triphosphate pyrophosphatase: maf; UTP pyrophosphatase: GTU79_26320.
  UMP <=> Uridine. UMP + H2O <=> Uridine + Orthophosphate (R00963, EC 3.1.3.5). Catalysed by 5'-nucleotidase: GTU79_17240; 5'/3'-nucleotidase: surE.
  UMP <=> Uracil. UMP + Diphosphate <=> Uracil + 5-Phospho-alpha-D-ribose 1-diphosphate (R00966, EC 2.4.2.9). Catalysed by uracil phosphoribosyltransferase: upp (GTU79_20295).
  UMP <=> Uridine. UTP + Uridine <=> UDP + UMP (R00967). Catalysed by uridine kinase: udk.
  UMP <=> Uridine. GTP + Uridine <=> GDP + UMP (R00968, EC 2.7.1.48). Catalysed by uridine kinase: udk.
  UMP <=> Uridine. ITP + Uridine <=> IDP + UMP (R00970). Catalysed by uridine kinase: udk.
  UMP <=> Uridine. dGTP + Uridine <=> dGDP + UMP (R01880). Catalysed by uridine kinase: udk.
  UMP <=> Uridine. dTTP + Uridine <=> dTDP + UMP (R02097). Catalysed by uridine kinase: udk.
  UMP <=> Uridine. dCTP + Uridine <=> dCDP + UMP (R02327). Catalysed by uridine kinase: udk.
  UMP <=> Uridine. dUTP + Uridine <=> dUDP + UMP (R02332). Catalysed by uridine kinase: udk.
  UMP <=> Uracil. UMP + H2O <=> Uracil + D-Ribose 5-phosphate (R12955, EC 3.2.2.10). Catalysed by pyrimidine/purine-5'-nucleotide nucleosidase: GTU79_05045.
  Riboflavin <=> FMN. FMN + H2O <=> Riboflavin + Orthophosphate (R00548, EC 3.1.3.102). Catalysed by FMN hydrolase / 5-amino-6-(5-phospho-D-ribitylamino)uracil phosphatase: yigB.
  Thiamin diphosphate <=> Thiamin monophosphate. Thiamin diphosphate + H2O <=> Thiamin monophosphate + Orthophosphate (R00615, EC 3.6.1.-). Catalysed by ribosome biogenesis GTPase / thiamine phosphate phosphatase: rsgA.
  Thiamin diphosphate <=> Thiamin triphosphate. Thiamin diphosphate + ADP <=> Thiamin triphosphate + AMP (R11319, EC 2.7.4.3). Catalysed by adenylate kinase: adk.
  Inositol 1-phosphate <=> myo-Inositol. Inositol 1-phosphate + H2O <=> myo-Inositol + Orthophosphate (R01185, EC 3.1.3.25). Catalysed by myo-inositol-1(or 4)-monophosphatase: suhB, GTU79_26165.
  2,4,6/3,5-Pentahydroxycyclohexanone <=> 3D-3,5/4-Trihydroxycyclohexane-1,2-dione. 2,4,6/3,5-Pentahydroxycyclohexanone <=> 3D-3,5/4-Trihydroxycyclohexane-1,2-dione + H2O (R02782, EC 4.2.1.44). Catalysed by inosose dehydratase: iolE (GTU79_17505).
  Menaquinone <=> Menaquinol. Menaquinone + H+ + NADH <=> Menaquinol + NAD+ (R02964, EC 1.6.5.2). Catalysed by NAD(P)H dehydrogenase (quinone): GTU79_21495; NAD(P)H dehydrogenase (quinone): wrbA (GTU79_08915); NAD(P)H dehydrogenase (quinone): GTU79_25735.
  2-Polyprenyl-6-methoxyphenol <=> 2-Polyprenyl-6-methoxy-1,4-benzoquinone. 2-Polyprenyl-6-methoxyphenol + Oxygen <=> 2-Polyprenyl-6-methoxy-1,4-benzoquinone + H2O (R08773, EC 1.14.13.-). Catalysed by 2-octaprenyl-6-methoxyphenol hydroxylase: ubiH.
  2-Polyprenyl-6-methoxy-1,4-benzoquinone <=> 2-Polyprenyl-3-methyl-6-methoxy-1,4-benzoquinone. 2-Polyprenyl-6-methoxy-1,4-benzoquinone + S-Adenosyl-L-methionine <=> 2-Polyprenyl-3-methyl-6-methoxy-1,4-benzoquinone + S-Adenosyl-L-homocysteine (R08774). Catalysed by demethylmenaquinone methyltransferase / 2-methoxy-6-polyprenyl-1,4-benzoquinol methylase: ubiE.
  2-Polyprenyl-3-methyl-6-methoxy-1,4-benzoquinone <=> 2-Polyprenyl-3-methyl-5-hydroxy-6-methoxy-1,4-benzoquinone. 2-Polyprenyl-3-methyl-6-methoxy-1,4-benzoquinone + Reduced acceptor + Oxygen <=> 2-Polyprenyl-3-methyl-5-hydroxy-6-methoxy-1,4-benzoquinone + Acceptor + H2O (R08775, EC 1.14.13.-). Catalysed by 3-demethoxyubiquinol 3-hydroxylase: ubiF.
  Links Ubiquinol and Ubiquinone. 2 Ubiquinol + Oxygen + 4 H+ <=> 2 Ubiquinone + 2 H2O + 4 H+ (R11325, EC 7.1.1.7). Catalysed by cytochrome bd ubiquinol oxidase subunit I: cydA (GTU79_07690), GTU79_26285; cytochrome bd ubiquinol oxidase subunit II: cydB (GTU79_07695), cydB (GTU79_26290).
  Links Ubiquinol and Ubiquinone. 2 Ubiquinol + Oxygen + 8 H+ <=> 2 Ubiquinone + 2 H2O + 8 H+ (R11335, EC 7.1.1.3). Catalysed by cytochrome o ubiquinol oxidase subunit II: cyoA (GTU79_06790); cytochrome o ubiquinol oxidase subunit I: cyoB (GTU79_06785).
  meso-2,6-Diaminoheptanedioate <=> UDP-N-acetylmuramoyl-L-alanyl-gamma-D-glutamyl-meso-2,6-diaminopimelate. ATP + UDP-N-acetylmuramoyl-L-alanyl-D-glutamate + meso-2,6-Diaminoheptanedioate <=> ADP + Orthophosphate + UDP-N-acetylmuramoyl-L-alanyl-gamma-D-glutamyl-meso-2,6-diaminopimelate (R02788, EC 6.3.2.13). Catalysed by UDP-N-acetylmuramoyl-L-alanyl-D-glutamate--2,6-diaminopimelate ligase: murE (GTU79_23195).
  UDP-N-acetylmuramoyl-L-alanyl-gamma-D-glutamyl-meso-2,6-diaminopimelate <=> UDP-N-acetylmuramoyl-L-alanyl-D-glutamyl-6-carboxy-L-lysyl-D-alanyl-D-alanine. ATP + UDP-N-acetylmuramoyl-L-alanyl-gamma-D-glutamyl-meso-2,6-diaminopimelate + D-Alanyl-D-alanine <=> ADP + Orthophosphate + UDP-N-acetylmuramoyl-L-alanyl-D-glutamyl-6-carboxy-L-lysyl-D-alanyl-D-alanine (R04617, EC 6.3.2.10). Catalysed by UDP-N-acetylmuramoyl-tripeptide--D-alanyl-D-alanine ligase: murF (GTU79_23190).
  UDP-N-acetylmuramoyl-L-alanyl-D-glutamyl-6-carboxy-L-lysyl-D-alanyl-D-alanine <=> Undecaprenyl-diphospho-N-acetylmuramoyl-L-alanyl-D-glutamyl-meso-2,6-diaminopimeloyl-D-alanyl-D-alanine. UDP-N-acetylmuramoyl-L-alanyl-D-glutamyl-6-carboxy-L-lysyl-D-alanyl-D-alanine + di-trans,poly-cis-Undecaprenyl phosphate <=> UMP + Undecaprenyl-diphospho-N-acetylmuramoyl-L-alanyl-D-glutamyl-meso-2,6-diaminopimeloyl-D-alanyl-D-alanine (R05630, EC 2.7.8.13). Catalysed by phospho-N-acetylmuramoyl-pentapeptide-transferase: mraY (GTU79_23185).
  UDP-glucose <=> D-Glucose 1-phosphate. UDP-glucose + H2O <=> UMP + D-Glucose 1-phosphate (R00287, EC 3.6.1.9). Catalysed by nucleoside triphosphate diphosphatase: mazG.
  Sucrose <=> D-Glucose + D-Fructose. Sucrose + H2O <=> D-Fructose + D-Glucose (R00801, EC 3.2.1.10, 3.2.1.20). Catalysed by oligo-1,6-glucosidase: GTU79_26535; alpha-glucosidase: malZ (GTU79_00350), GTU79_10735.
  alpha,alpha-Trehalose <=> D-Glucose. alpha,alpha-Trehalose + H2O <=> 2 D-Glucose (R00010, EC 3.2.1.28). Catalysed by alpha,alpha-trehalase: treF (GTU79_00255), treA (GTU79_05605).
  UDP-glucose <=> alpha,alpha'-Trehalose 6-phosphate. UDP-glucose + alpha-D-Glucose 6-phosphate <=> UDP + alpha,alpha'-Trehalose 6-phosphate (R02737, EC 2.4.1.15). Catalysed by trehalose 6-phosphate synthase: otsA (GTU79_16635).
  alpha,alpha'-Trehalose 6-phosphate <=> D-Glucose. H2O + alpha,alpha'-Trehalose 6-phosphate <=> D-Glucose + D-Glucose 6-phosphate (R00837, EC 3.2.1.93). Catalysed by trehalose-6-phosphate hydrolase: treC (GTU79_10550).
  alpha,alpha'-Trehalose 6-phosphate <=> alpha,alpha-Trehalose. alpha,alpha'-Trehalose 6-phosphate + H2O <=> alpha,alpha-Trehalose + Orthophosphate (R02778, EC 3.1.3.12). Catalysed by trehalose 6-phosphate phosphatase: otsB (GTU79_16640).
  UDP-glucose <=> Cellulose. UDP-glucose + Cellulose <=> UDP + Cellulose (R02889, EC 2.4.1.12). Catalysed by cellulose synthase (UDP-forming): bcsA (GTU79_00540).
  Cellobiose <=> D-Glucose. Cellobiose + H2O <=> 2 D-Glucose (R00306, EC 3.2.1.21). Catalysed by beta-glucosidase: bglX.
  Cellodextrin <=> Cellobiose. Cellodextrin + (n-2) H2O <=> (n-2) D-Glucose + Cellobiose (R02887, EC 3.2.1.21). Catalysed by beta-glucosidase: bglX.
  beta-D-Glucoside <=> D-Glucose. beta-D-Glucoside + H2O <=> D-Glucose + ROH (R03527, EC 3.2.1.21). Catalysed by beta-glucosidase: bglX.
  D-Glucuronolactone <=> D-Glucarate. D-Glucuronolactone + NAD+ + 2 H2O <=> D-Glucarate + NADH + H+ (R02957, EC 1.2.1.3). Catalysed by aldehyde dehydrogenase (NAD+): GTU79_04070, GTU79_09830, GTU79_17995.
  D-Glucarate <=> 5-Dehydro-4-deoxy-D-glucarate. D-Glucarate <=> 5-Dehydro-4-deoxy-D-glucarate + H2O (R02752, EC 4.2.1.40). Catalysed by glucarate dehydratase: gudD (GTU79_22780).
  5-Dehydro-4-deoxy-D-glucarate <=> 2-Hydroxy-3-oxopropanoate. 5-Dehydro-4-deoxy-D-glucarate <=> Pyruvate + 2-Hydroxy-3-oxopropanoate (R02754, EC 4.1.2.20). Catalysed by 2-dehydro-3-deoxyglucarate aldolase: garL.
  D-Glucarate <=> 2-Dehydro-3-deoxy-D-glucarate. D-Glucarate <=> 2-Dehydro-3-deoxy-D-glucarate + H2O (R08056, EC 4.2.1.40). Catalysed by glucarate dehydratase: gudD.
  L-Gulonate <=> D-Fructuronate. L-Gulonate + NAD+ <=> D-Fructuronate + NADH + H+ (R10848, EC 1.1.1.380). Catalysed by L-gulonate 5-dehydrogenase: GTU79_10315.
  3-Dehydro-L-gulonate <=> 3-Dehydro-L-gulonate 6-phosphate. 3-Dehydro-L-gulonate + ATP <=> 3-Dehydro-L-gulonate 6-phosphate + ADP (R07127, EC 2.7.1.53). Catalysed by L-xylulokinase: GTU79_02465.
  L-Xylulose <=> L-Xylulose 5-phosphate. ATP + L-Xylulose <=> ADP + L-Xylulose 5-phosphate (R01901, EC 2.7.1.53). Catalysed by L-xylulokinase: GTU79_02465.
  L-Xylulose <=> L-Xylulose 1-phosphate. ATP + L-Xylulose <=> ADP + L-Xylulose 1-phosphate (R01902, EC 2.7.1.5). Catalysed by rhamnulokinase: rhaB (GTU79_26615).
  L-Xylulose 1-phosphate <=> Glycolaldehyde. L-Xylulose 1-phosphate <=> Glycerone phosphate + Glycolaldehyde (R01785, EC 4.1.2.19). Catalysed by rhamnulose-1-phosphate aldolase: rhaD (GTU79_04190).
  L-Arabinose <=> L-Ribulose (R01761, EC 5.3.1.4). Catalysed by L-arabinose isomerase: araA (GTU79_14455).
  O-Succinyl-L-homoserine <=> 2-Oxobutanoate. O-Succinyl-L-homoserine + H2O <=> 2-Oxobutanoate + Succinate + Ammonia (R00999, EC 2.5.1.48). Catalysed by cystathionine gamma-synthase: metB.
  O-Succinyl-L-homoserine <=> L-Homocysteine. O-Succinyl-L-homoserine + Hydrogen sulfide <=> L-Homocysteine + Succinate (R01288, EC 2.5.1.48). Catalysed by cystathionine gamma-synthase: metB.
  Indole-3-acetaldehyde <=> Indole-3-acetate. Indole-3-acetaldehyde + NAD+ + H2O <=> Indole-3-acetate + NADH + H+ (R02678, EC 1.2.1.3). Catalysed by aldehyde dehydrogenase (NAD+): GTU79_04070, GTU79_09830, GTU79_17995.
  (Indol-3-yl)acetamide <=> Indole-3-acetate. (Indol-3-yl)acetamide + H2O <=> Indole-3-acetate + Ammonia (R03096, EC 3.5.1.4). Catalysed by amidase: GTU79_09575, GTU79_12920.
  (Indol-3-yl)acetamide <=> 3-Indoleacetonitrile. (Indol-3-yl)acetamide <=> 3-Indoleacetonitrile + H2O (R04020, EC 4.2.1.84). Catalysed by nitrile hydratase subunit alpha: nthA (GTU79_08610), nthA (GTU79_17390); nitrile hydratase subunit beta: nthB (GTU79_17385).
  3-Indoleacetonitrile <=> Indole-3-acetate. 3-Indoleacetonitrile + 2 H2O <=> Indole-3-acetate + Ammonia (R03093, EC 3.5.5.1). Catalysed by nitrilase: GTU79_10055.
  Nicotinate D-ribonucleotide <=> Nicotinate. Nicotinate D-ribonucleotide + Diphosphate + ADP + Orthophosphate <=> Nicotinate + 5-Phospho-alpha-D-ribose 1-diphosphate + ATP + H2O + H+ (R01724, EC 6.3.4.21). Catalysed by nicotinate phosphoribosyltransferase: pncB (GTU79_08560).
  Nicotinate <=> Nicotinamide. Nicotinamide + H2O <=> Nicotinate + Ammonia (R01268, EC 3.5.1.19). Catalysed by nicotinamidase/pyrazinamidase: pncA (GTU79_15710).
  Nicotinate D-ribonucleotide <=> Deamino-NAD+. Deamino-NAD+ + H2O <=> AMP + Nicotinate D-ribonucleotide (R03004, EC 3.6.1.22, 3.6.1.9). Catalysed by NAD+ diphosphatase: nudC (GTU79_28160); nucleoside triphosphate diphosphatase: mazG.
  Nicotinate D-ribonucleotide <=> Nicotinate D-ribonucleoside. Nicotinate D-ribonucleotide + H2O <=> Nicotinate D-ribonucleoside + Orthophosphate (R03346, EC 3.1.3.5). Catalysed by 5'-nucleotidase: GTU79_17240; 5'/3'-nucleotidase: surE.
  Nicotinate D-ribonucleoside <=> Nicotinate. Nicotinate D-ribonucleoside + Orthophosphate <=> Nicotinate + alpha-D-Ribose 1-phosphate + H+ (R02295, EC 2.4.2.1). Catalysed by purine-nucleoside phosphorylase: deoD.
  NAD+ <=> NADP+. ATP + NAD+ <=> ADP + NADP+ (R00104, EC 2.7.1.23). Catalysed by NAD+ kinase: nadK (GTU79_21035).
  NAD+ <=> NADP+. NADPH + NAD+ <=> NADP+ + NADH (R00112, EC 1.6.1.1). Catalysed by NAD(P) transhydrogenase: sthA (GTU79_28405).
  NAD+ <=> Nicotinamide. NAD+ + Histone N6-acetyl-L-lysine + H2O <=> Nicotinamide + Histone-L-lysine + O-Acetyl-ADP-ribose + H+ (R10633, EC 2.3.1.286). Catalysed by NAD-dependent protein deacetylase/lipoamidase: cobB (GTU79_09330).
  NAD+ <=> Nicotinamide. NAD+ + Protein N6-acetyl-L-lysine + H2O <=> Nicotinamide + Protein lysine + O-Acetyl-ADP-ribose + H+ (R10634, EC 2.3.1.286). Catalysed by NAD-dependent protein deacetylase/lipoamidase: cobB.
  NAD+ <=> NADP+. NADPH + NAD+ + H+ <=> NADP+ + NADH + H+ (R13176, EC 7.1.1.1). Catalysed by proton-translocating NAD(P)+ transhydrogenase subunit alpha: pntA (GTU79_15060).
  dGDP <=> dGTP. dGTP + Pyruvate <=> dGDP + Phosphoenolpyruvate (R01858, EC 2.7.1.40). Catalysed by pyruvate kinase: pykF.
  dGDP <=> dGMP. ATP + dGMP <=> ADP + dGDP (R02090, EC 2.7.4.8). Catalysed by guanylate kinase: gmk.
